One subsystem of AGORA2 Escherichia coli B41, a genome-scale metabolic model of Escherichia coli B41, version 2.01: 4 reactions and 6 genes.

1. Adenine Phosphoribosyltransferase, EC 2.4.2.7, 2.4.2.8
   Adenine + 5-Phospho-alpha-D-ribose 1-diphosphate → AMP + Diphosphate  (cytosol)
   Genes: ECB41_RS22715 or WP_000127356.1

2. Guanine Phosphoribosyltransferase, EC 2.4.2.22, 2.4.2.7, 2.4.2.8
   Guanine + 5-Phospho-alpha-D-ribose 1-diphosphate → GMP + Diphosphate  (cytosol)
   Genes: ECB41_RS00115 or ECB41_RS06075

3. Hypoxanthine Phosphoribosyltransferase (Hypoxanthine), EC 2.4.2.8
   Hypoxanthine + 5-Phospho-alpha-D-ribose 1-diphosphate → IMP + Diphosphate  (cytosol)
   Genes: ECB41_RS00115

4. uracil phosphoribosyltransferase, EC 2.4.2.9
   5-Phospho-alpha-D-ribose 1-diphosphate + uracil → Diphosphate + UMP  (cytosol)
   Genes: (WP_001295473.1 or ECB41_RS12585) and unknown gene

Genes: ECB41_RS22715, WP_000127356.1, ECB41_RS00115, ECB41_RS06075, WP_001295473.1, ECB41_RS12585

Subsystem: Nucleotide salvage pathway